SRR22360824_bin.10 (ParkinsonLab/Chicken_microbiome): guanine and guanosine salvage II
Organism: an organism or community that the file does not name
19 reactions and 3 genes.

reaction | equation | compartment | EC | gene rule | PMID
Adenosine ribohydrolase | H2O + Adenosine -> Adenine + D-Ribose | cytosol | 3.2.2.1 | k141_80539_10030_11019 | -
Xanthosine ribohydrolase | H2O + Xanthosine <-> D-Ribose + XAN | cytosol | 3.2.2.1 | k141_80539_10030_11019 | -
N-D-ribosylpurine ribohydrolase | H2O + Nebularine <-> D-Ribose + Purine | cytosol | 3.2.2.1 | k141_80539_10030_11019 | -
N-D-ribosylpurine ribohydrolase | H2O + Nebularine <-> Purine + beta-D-Ribofuranose | cytosol | 3.2.2.1 | k141_80539_10030_11019 | -
Adenosine ribohydrolase | H2O + Adenosine <-> Adenine + beta-D-Ribofuranose | cytosol | 3.2.2.1 | k141_80539_10030_11019 | -
AMP:diphosphate phospho-D-ribosyltransferase | PRPP + Adenine -> PPi + H+ + AMP | cytosol | 2.4.2.8 | k141_37003_1724_2260 | -
Guanosine ribohydrolase | H2O + Guanosine <-> Guanine + beta-D-Ribofuranose | cytosol | 3.2.2.1 | k141_80539_10030_11019 | -
GMP:diphosphate 5-phospho-alpha-D-ribosyltransferase | PRPP + Guanine -> PPi + H+ + GMP | cytosol | 2.4.2.22 | k141_37003_1724_2260 | -
Inosine ribohydrolase | H2O + Inosine <-> HYXN + beta-D-Ribofuranose | cytosol | 3.2.2.1 | k141_80539_10030_11019 | -
IMP:diphosphate phospho-D-ribosyltransferase | PRPP + HYXN -> PPi + H+ + IMP | cytosol | 2.4.2.8 | k141_37003_1724_2260 | -
Xanthosine ribohydrolase | H2O + Xanthosine <-> XAN + beta-D-Ribofuranose | cytosol | 3.2.2.1 | k141_80539_10030_11019 | -
XMP:pyrophosphate phosphoribosyltransferase | PRPP + XAN -> PPi + H+ + XMP | cytosol | 2.4.2.22 | k141_37003_1724_2260 or k141_56889_4619_5185 | -
N-Ribosylnicotinamide ribohydrolase | H2O + N-Ribosylnicotinamide -> H+ + D-Ribose + Nicotinamide | cytosol | 3.2.2.1 | k141_80539_10030_11019 | -
Guanosine ribohydrolase | H2O + Guanosine -> Guanine + D-Ribose | cytosol | 3.2.2.1 | k141_80539_10030_11019 | -
Inosine ribohydrolase | H2O + Inosine -> HYXN + D-Ribose | cytosol | 3.2.2.1 | k141_80539_10030_11019 | -
6-thioinosine 5'-monophosphate:diphosphate phospho-D-ribosyltransferase | PRPP + Mercaptopurine <-> PPi + 6-Thioinosine 5'-monophosphate | cytosol | 2.4.2.8 | k141_37003_1724_2260 | -
6-methylthiopurine 5'-monophosphate ribonucleotide:diphosphate phospho-D-ribosyltransferase | PRPP + 6-Methylmercaptopurine -> PPi + 6-Methylthioinosine-5'-monophosphate | cytosol | 2.4.2.8 | k141_37003_1724_2260 | -
6-thioguanosine monophosphate:diphosphate phospho-D-ribosyltransferase | PRPP + Thioguanine <-> PPi + 6-Thioguanosine monophosphate | cytosol | 2.4.2.8 | k141_37003_1724_2260 | -
N-ribosylnicotinamide ribohydrolase | H2O + N-Ribosylnicotinamide -> H+ + Nicotinamide + beta-D-Ribofuranose | cytosol | 3.2.2.1 | k141_80539_10030_11019 | -

Genes: k141_37003_1724_2260, k141_80539_10030_11019, k141_56889_4619_5185